# Cardiolipin Biosynthesis CL(18:1(9Z)/22:5(7Z,10Z,13Z,16Z,19Z)/20:5(5Z,8Z,11Z,14Z,17Z)/22:5(4Z,7Z,10Z,13Z,16Z)) (SMP0293703, PW299330)

Organism: Mus musculus
Category: Metabolite Pathway / Metabolic
Propagated by homology from PW217908

## Summary
Cardiolipin (CL) is an important component of the inner mitochondrial membrane where it constitutes about 20% of the total lipid composition. It is essential for the optimal function of numerous enzymes that are involved in mitochondrial energy metabolism (Wikipedia). Cardiolipin biosynthesis occurs mainly in the mitochondria, but there also exists an alternative synthesis route for CDP-diacylglycerol that takes place in the endoplasmic reticulum. This second route may supplement this pathway. All membrane-localized enzymes are coloured dark green in the image. First, dihydroxyacetone phosphate (or glycerone phosphate) from glycolysis is used by the cytosolic enzyme glycerol-3-phosphate dehydrogenase [NAD(+)] to synthesize sn-glycerol 3-phosphate. Second, the mitochondrial outer membrane enzyme glycerol-3-phosphate acyltransferase esterifies an acyl-group to the sn-1 position of sn-glycerol 3-phosphate to form 1-acyl-sn-glycerol 3-phosphate (lysophosphatidic acid or LPA). Third, the enzyme 1-acyl-sn-glycerol-3-phosphate acyltransferase converts LPA into phosphatidic acid (PA or 1,2-diacyl-sn-glycerol 3-phosphate) by esterifying an acyl-group to the sn-2 position of the glycerol backbone. PA is then transferred to the inner mitochondrial membrane to continue cardiolipin synthesis. Fourth, magnesium-dependent phosphatidate cytidylyltransferase catalyzes the conversion of PA into CDP-diacylglycerol. Fifth, CDP-diacylglycerol--glycerol-3-phosphate 3-phosphatidyltransferase synthesizes phosphatidylglycerophosphate (PGP). Sixth, phosphatidylglycerophosphatase and protein-tyrosine phosphatase dephosphorylates PGP to form phosphatidylglycerol (PG). Last, cardiolipin synthase catalyzes the synthesis of cardiolipin by transferring a phosphatidyl group from a second CDP-diacylglycerol to PG. It requires a divalent metal cation cofactor.

## Reactions among these elements
1. Dihydroxyacetone phosphate + NADH => Glycerol 3-phosphate + NAD; enzyme: Glycerol-3-phosphate dehydrogenase [NAD(+)], cytoplasmic (Gpd1)
2. Oleoyl-CoA + Glycerol 3-phosphate => Coenzyme A + LysoPA(18:1(9Z)/0:0); enzyme: Glycerol-3-phosphate acyltransferase (Gpam), glycerol-3-phosphate acyltransferase
3. LysoPA(18:1(9Z)/0:0) + Clupanodonoyl-CoA => PA(18:1(9Z)/22:5(7Z,10Z,13Z,16Z,19Z)) + Coenzyme A; enzyme: 1-Acyl-sn-glycerol-3-phosphate acyltransferase epsilon (Agpat5)
4. Cytidine triphosphate + PA(18:1(9Z)/22:5(7Z,10Z,13Z,16Z,19Z)) => Pyrophosphate + CDP-DG(18:1(9Z)/22:5(7Z,10Z,13Z,16Z,19Z)); enzyme: Phosphatidate cytidylyltransferase 2 (Cds2)
5. CDP-DG(18:1(9Z)/22:5(7Z,10Z,13Z,16Z,19Z)) + Glycerol 3-phosphate => PGP(18:1(9Z)/22:5(7Z,10Z,13Z,16Z,19Z)) + Cytidine monophosphate; enzyme: CDP-diacylglycerol--glycerol-3-phosphate 3-phosphatidyltransferase, mitochondrial (Pgs1)

## Proteins
Glycerol-3-phosphate dehydrogenase [NAD(+)], cytoplasmic (Gpd1, P13707); Glycerol-3-phosphate dehydrogenase [NAD(+)], cytoplasmic (Gpd1, Q5DTS5); 1-Acyl-sn-glycerol-3-phosphate acyltransferase epsilon (Agpat5, Q9D1E8); 1-acyl-sn-glycerol-3-phosphate acyltransferase epsilon (Agpat5, Q8CGN6); Phosphatidate cytidylyltransferase 2 (Cds2, Q99L43); Phosphatidate cytidylyltransferase 2 (Cds2, Q6NSU1); CDP-diacylglycerol--glycerol-3-phosphate 3-phosphatidyltransferase, mitochondrial (Pgs1, Q8BHF7); CDP-diacylglycerol--glycerol-3-phosphate 3-phosphatidyltransferase, mitochondrial (Pgs1, Q8R4R7); Phosphatidylglycerophosphatase and protein-tyrosine phosphatase 1 (Ptpmt1, Q66GT5); Phosphatidylglycerophosphatase and protein-tyrosine phosphatase 1 (Ptpmt1, Q9D622); Glycerol-3-phosphate acyltransferase

## Genes in the diagram
Gpam

## Metabolites
CDP-DG(18:1(9Z)/22:5(7Z,10Z,13Z,16Z,19Z)); Clupanodonoyl-CoA; Coenzyme A; Cytidine monophosphate; Cytidine triphosphate; Dihydroxyacetone phosphate; Glycerol 3-phosphate; Hydrogen Ion; LysoPA(18:1(9Z)/0:0); NAD; NADH; Oleoyl-CoA; PA(18:1(9Z)/22:5(7Z,10Z,13Z,16Z,19Z)); PG(16:0/16:0); PGP(18:1(9Z)/22:5(7Z,10Z,13Z,16Z,19Z)); Phosphate; Pyrophosphate; Water

## References
PMID 3027100, PMID 3755721, PMID 3015943, PMID 1721057, PMID 16682971, PMID 16141072